AGORA2 Escherichia coli KTE136: Citric acid cycle
Organism: Escherichia coli KTE136
26 reactions and 37 genes.

- Citrate <-> cis-Aconitate + H2O in the cytosol. aconitase (half-reaction A, Citrate hydro-lyase) (EC 4.2.1.3), encoded by A1YO_RS18920 or (A1YO_RS13430 and A1YO_RS13430).
- cis-Aconitate + H2O <-> Isocitrate in the cytosol. aconitase (half-reaction B, Isocitrate hydro-lyase) (EC 4.2.1.3), encoded by A1YO_RS18920 or (A1YO_RS13430 and A1YO_RS13430).
- Isocitrate + NAD+ -> 2-Oxoglutarate + CO2 + NADH in the cytosol. isocitrate dehydrogenase NAD irreversible, no gene assigned.
- 2-Oxoglutarate + H+ + Thiamine diphosphate -> 3-Carboxy-1-hydroxypropyl-ThPP + CO2 in the cytosol. 2-oxoglutarate dehydrogenase (EC 1.2.4.2), encoded by 1182719.3.1129_11.peg or 1182719.3.1130_12.peg or 1182719.3.578_13.peg.
- 3-Carboxy-1-hydroxypropyl-ThPP + lipoamide <-> S-Succinyldihydrolipoamide + Thiamine diphosphate in the cytosol. 3-Carboxy-1-hydroxypropyl-ThPP:lipoamide (EC 1.2.4.2), encoded by 1182719.3.1129_11.peg or 1182719.3.1130_12.peg or 1182719.3.578_13.peg.
- Isocitrate + NADP+ -> 2-Oxoglutarate + CO2 + NADPH in the cytosol. Isocitrate Dehydrogenase (NADP) (EC 1.1.1.42), encoded by 1182719.3.1603_7.peg.
- Isocitrate -> glyoxylate + Succinate in the cytosol. Isocitrate lyase (EC 4.1.3.1), encoded by 1182719.3.9_41.peg.
- FAD + Succinate -> FADH2 + Fumarate in the cytosol. succinate dehydrogenase, no gene assigned.
- Fumarate + Menaquinol 8 -> Menaquinone 8 + Succinate in the cytosol. fumarate reductase (EC 1.3.99.1), encoded by 1182719.3.160_26.peg or 1182719.3.161_24.peg.
- L-malate + Menaquinone 8 -> Menaquinol 8 + Oxaloacetate in the cytosol. Malate dehydrogenase (menaquinone 8 as acceptor) (EC 1.1.5.4), encoded by 1182719.3.2634_40.peg.
- L-malate + NAD+ <-> H+ + NADH + Oxaloacetate in the cytosol. Malate Dehydrogenase (EC 1.1.1.299, 1.1.1.37), encoded by 1182719.3.1258_38.peg or 1182719.3.3669_38.peg.
- ITP(3-) + Oxaloacetate -> CO2 + IDP(3-) + Phosphoenolpyruvate in the cytosol. ITP oxaloacetate carboxy lyase adding ITP phosphoenolpyruvate forming, irreversible, encoded by A1YO_RS02325.
- Citrate + CoA + H+ <-> Acetyl-CoA + H2O + Oxaloacetate in the cytosol. Oxaloacetate synthase, reversible (EC 2.3.3.1, 2.3.3.3, 4.1.3.7), encoded by 1182719.3.1124.peg.
- ATP + Oxaloacetate -> ADP + CO2 + Phosphoenolpyruvate in the cytosol. phosphoenolpyruvate carboxykinase (EC 4.1.1.49), encoded by A1YO_RS03520.
- Menaquinone 8 + Succinate -> Fumarate + Menaquinol 8 in the cytosol. succinate dehydrogenase (irreversible) (menaquinone8), encoded by 1182719.3.1125_29.peg or 1182719.3.1126_33.peg.
- 2-Demethylmenaquinol 8 + Fumarate -> 2-Demethylmenaquinone 8 + Succinate in the cytosol. fumarate reductase (EC 1.3.99.1), encoded by 1182719.3.160_26.peg or 1182719.3.161_24.peg.
- Ubiquinone-8 + Succinate -> Fumarate + Ubiquinol-8 in the cytosol. succinate dehydrogenase (irreversible) (EC 1.3.5.2), encoded by 1182719.3.1125_29.peg or 1182719.3.1126_33.peg.
- Fumarate + Ubiquinol-8 -> Ubiquinone-8 + Succinate in the cytosol. fumarate reductase (EC 1.3.99.1), no gene assigned.
- ATP + CoA + Succinate <-> ADP + phosphate + Succinyl-CoA in the cytosol. succinyl-CoA synthetase (ADP-forming) (EC 6.2.1.5), encoded by 1182719.3.1131_21.peg or 1182719.3.1132_20.peg.
- dihydrolipoamide + Succinyl-CoA -> S-Succinyldihydrolipoamide + CoA in the cytosol. succinyl-CoA:enzyme N6-(dihydrolipoyl)lysine S-succinyltransferase, irreversible, encoded by 1182719.3.1129_11.peg or 1182719.3.1130_12.peg or 1182719.3.578_13.peg.
- Fumarate + H2O <-> L-malate in the cytosol. Fumarase (EC 4.2.1.2), encoded by 1182719.3.128_34.peg or 1182719.3.146_36.peg or 1182719.3.2008_36.peg or 1182719.3.2009_34.peg.
- FAD + L-malate -> FADH2 + Oxaloacetate in the cytosol. (S)-Malate:FAD oxidoreductase, irreversible, encoded by A1YO_RS09155 or WP_000758074.1.
- L-malate + Ubiquinone-8 -> Oxaloacetate + Ubiquinol-8 in the cytosol. Malate dehydrogenase (ubiquinone 8 as acceptor) (EC 1.1.5.4), encoded by 1182719.3.2634_40.peg.
- L-malate + NAD+ -> CO2 + NADH + Pyruvate in the cytosol. malic enzyme (NAD) (EC 1.1.1.38), encoded by A1YO_RS12605 or WP_000433475.1.
- Citrate -> Acetate + Oxaloacetate in the cytosol. Citrate Lyase (EC 4.1.3.6), encoded by A1YO_RS16790 or A1YO_RS16795 or A1YO_RS16785.
- FADH2 + Ubiquinone-8 <-> FAD + Ubiquinol-8 in the cytosol. succinate dehyrdogenase (EC 1.3.99.1), encoded by ((A1YO_RS20820 or WP_000775540.1 or A1YO_RS16320) and (A1YO_RS20825 or A1YO_RS16315)) or A1YO_RS16330 or A1YO_RS16325.

Genes: 1182719.3.1129_11.peg, 1182719.3.1130_12.peg, 1182719.3.578_13.peg, A1YO_RS18920, A1YO_RS13430, A1YO_RS16790, A1YO_RS16795, A1YO_RS16785, 1182719.3.160_26.peg, 1182719.3.161_24.peg, 1182719.3.128_34.peg, 1182719.3.146_36.peg, 1182719.3.2008_36.peg, 1182719.3.2009_34.peg, 1182719.3.1603_7.peg, 1182719.3.9_41.peg, A1YO_RS09155, WP_000758074.1, 1182719.3.1258_38.peg, 1182719.3.3669_38.peg, 1182719.3.2634_40.peg, A1YO_RS12605, WP_000433475.1, A1YO_RS02325, 1182719.3.1124.peg, A1YO_RS03520, A1YO_RS20820, WP_000775540.1, A1YO_RS16320, A1YO_RS20825, A1YO_RS16315, A1YO_RS16330, A1YO_RS16325, 1182719.3.1125_29.peg, 1182719.3.1126_33.peg, 1182719.3.1131_21.peg, 1182719.3.1132_20.peg